One subsystem of TBhypo2152Balanced (celawson87/reverseEcology), a genome-scale metabolic model of an organism or community that the file does not name: 3 reactions and 3 genes.

1. 3-Isopropylmalate:NAD+ oxidoreductase, EC 1.1.1.85
   NAD + 3-Isopropylmalate <=> H+ + NADH + 2-isopropyl-3-oxosuccinate  (cytoplasm)
   Genes: kb|g.234891.CDS.456

2. 2-Isopropylmalate hydro-lyase, EC 4.2.1.33
   2-Isopropylmalate <=> H2O + 2-Isopropylmaleate  (cytoplasm)
   Genes: kb|g.234891.CDS.414 or kb|g.234891.CDS.415

3. 3-Isopropylmalate hydro-lyase, EC 4.2.1.33
   3-Isopropylmalate <=> H2O + 2-Isopropylmaleate  (cytoplasm)
   Genes: kb|g.234891.CDS.415 and kb|g.234891.CDS.414

Subsystem: Branched-Chain Amino Acid Biosynthesis|Leucine Biosynthesis